Cofactor and Prosthetic Group Biosynthesis in Escherichia sp.
Subsystem of Escherichia sp. 1_1_43 (cgj-tang/MAMBO_MCMC_run), a genome-scale metabolic model of Escherichia sp.. It holds 55 reactions and 43 genes.
The model file names no subsystems; reactions are grouped by the subsystem or pathway that their identifiers have in BiGG, VMH, KEGG or MetaCyc, so a group may be only a fragment of its pathway.

- H2O + O-Phospho-4-hydroxy-L-threonine -> 4-Hydroxy-L-threonine + phosphate in the cytosol. 4-Hydroxy-L-threonine synthase (EC 4.2.3.1), encoded by 0000000.0.peg.81 [g10].
- apoprotein + CoA -> acyl carrier protein + H+ + adenosine 3',5'-bismonophosphate(4-) in the cytosol. acyl-carrier protein synthase (EC 2.7.8.7), no gene assigned.
- chorismate + L-glutamine -> 4-amino-4-deoxychorismate + L-glutamate(1-) in the cytosol. 4-amino-4-deoxychorismate synthase (EC 2.6.1.85), encoded by 0000000.0.peg.1403 [g43].
- ATP + L-cysteine + L-glutamate(1-) -> ADP + gamma-L-Glutamyl-L-cysteine + H+ + phosphate in the cytosol. Gamma-glutamylcysteine synthetase (EC 6.3.2.2), encoded by 0000000.0.peg.671 [g240].
- ATP + gamma-L-Glutamyl-L-cysteine + Glycine -> ADP + Reduced glutathione + H+ + phosphate in the cytosol. glutathione synthetase (EC 6.3.2.3), encoded by 0000000.0.peg.1292 [g271].
- 5-amino-1-(5-phospho-D-ribosyl)imidazole + H2O + NAD+ -> 4-Amino-2-methyl-5-phosphomethylpyrimidine + 2 Formate + 3 H+ + NADH in the cytosol. 4-amino-2-methyl-5-phosphomethylpyrimidine synthetase, encoded by 457400.3.peg.2094 [g76].
- 4-Amino-2-methyl-5-phosphomethylpyrimidine + ATP -> 2-Methyl-4-amino-5-hydroxymethylpyrimidine diphosphate + ADP in the cytosol. phosphomethylpyrimidine kinase (EC 2.7.4.7), no gene assigned.
- 2-Methyl-4-amino-5-hydroxymethylpyrimidine diphosphate + 4-Methyl-5-(2-phosphoethyl)-thiazole + H+ -> Diphosphate + Thiamin monophosphate in the cytosol. thiamine-phosphate diphosphorylase (EC 2.5.1.3), encoded by 0000000.0.peg.2093 [g501].
- L-aspartate(1-) + H+ -> beta-alanine + CO2 in the cytosol. aspartate 1-decarboxylase (EC 4.1.1.15), encoded by 0000000.0.peg.212 [g92].
- beta-alanine + ATP + (R)-Pantoate -> AMP + H+ + (R)-Pantothenate + Diphosphate in the cytosol. pantothenate synthase (EC 6.3.2.1), encoded by 0000000.0.peg.215 [g385].
- ATP + (R)-Pantothenate -> D-4'-Phosphopantothenate + ADP + H+ in the cytosol. pantothenate kinase (EC 2.7.1.33), encoded by 0000000.0.peg.2078 [g410].
- d-biotin d-sulfoxide + H+ + NADH -> Biotin + H2O + NAD+ in the cytosol. Biotin sulfoxide reductase (EC 1.-.-.-), encoded by 0000000.0.peg.1610 [g116].
- d-biotin d-sulfoxide + H+ + NADPH -> Biotin + H2O + NADP+ in the cytosol. Biotin sulfoxide reductase (EC 1.-.-.-), encoded by 0000000.0.peg.1610 [g116].
- chorismate -> 4-hydroxybenzoate + pyruvate in the cytosol. Chorismate pyruvate lyase (EC 4.1.3.40), encoded by 0000000.0.peg.313 [g124].
- 4-hydroxybenzoate + all-trans-Octaprenyl diphosphate -> 3-Octaprenyl-4-hydroxybenzoate + Diphosphate in the cytosol. Hydroxybenzoate octaprenyltransferase (EC 2.5.1.39), encoded by 0000000.0.peg.314 [g279].
- 3-Octaprenyl-4-hydroxybenzoate + H+ -> 2-Octaprenylphenol + CO2 in the cytosol. Octaprenyl-hydroxybenzoate decarboxylase (EC 4.1.1.-), encoded by 0000000.0.peg.1907 [g381].
- Glyceraldehyde 3-phosphate + H+ + pyruvate -> CO2 + 1-deoxy-D-xylulose 5-phosphate in the cytosol. 1-deoxy-D-xylulose 5-phosphate synthase (EC 4.1.3.37), no gene assigned.
- ATP + L-cysteine + 1-deoxy-D-xylulose 5-phosphate + L-tyrosine -> 4-Hydroxy-benzyl alcohol + 4-Methyl-5-(2-phosphoethyl)-thiazole + L-alanine + AMP + CO2 + H2O + H+ + Diphosphate in the cytosol. thiazole phosphate synthesis, encoded by 0000000.0.peg.2089 [g494] and 0000000.0.peg.2090 [g495] and 0000000.0.peg.2091 [g496] and 0000000.0.peg.2092 [g497].
- D-ribulose 5-phosphate(2-) -> 3,4-dihydroxy-2-butanone 4-phosphate + Formate + H+ in the cytosol. 3,4-Dihydroxy-2-butanone-4-phosphate synthase (EC 4.1.99.12), encoded by 0000000.0.peg.997 [g139].
- 7,8-Dihydrofolate + H+ + NADPH <-> NADP+ + 5,6,7,8-Tetrahydrofolate in the cytosol. dihydrofolate reductase (EC 1.5.1.3), encoded by 0000000.0.peg.129 [g150].
- 1,4-Dihydroxy-2-naphthoate + H+ + all-trans-Octaprenyl diphosphate -> 2-Demethylmenaquinol 8 + CO2 + Diphosphate in the cytosol. 1,4-dihydroxy-2-naphthoate octaprenyltransferase (EC 2.5.1.74), encoded by 0000000.0.peg.2036 [g151].
- ATP + Dephospho-CoA -> ADP + CoA + H+ in the cytosol. dephospho-CoA kinase (EC 2.7.1.24), encoded by 0000000.0.peg.184 [g158].
- D-Erythrose 4-phosphate + H2O + NAD+ <-> 4-Phospho-D-erythronate + 2 H+ + NADH in the cytosol. Erythrose 4-phosphate dehydrogenase (EC 1.2.1.72), encoded by 0000000.0.peg.1275 [g168].
- L-Glutamate 1-semialdehyde <-> 5-Amino-4-oxopentanoate in the cytosol. glutamate-1-semialdehyde aminotransferase (EC 5.4.3.8), encoded by 0000000.0.peg.237 [g206].
- ATP + GTP -> AMP + Guanosine 3-diphosphate 5-triphosphate + H+ in the cytosol. GTP diphosphokinase (EC 2.7.6.5), encoded by 0000000.0.peg.1716 [g273] or 0000000.0.peg.774 [g274].
- Guanosine 3-diphosphate 5-triphosphate + H2O -> H+ + phosphate + Guanosine 3,5-bis(diphosphate) in the cytosol. guanosine-5-triphosphate,3-diphosphate diphosphatase (EC 3.6.1.40), encoded by 0000000.0.peg.1845 [g272].
- H2O + Guanosine 3,5-bis(diphosphate) -> GDP + Diphosphate in the cytosol. guanosine-3,5-bis(diphosphate) 3-diphosphatase (EC 3.1.7.2), encoded by 0000000.0.peg.1716 [g273].
- H2O + 4 Porphobilinogen -> Hydroxymethylbilane + 4 Ammonium in the cytosol. hydroxymethylbilane synthase (EC 4.3.1.8), encoded by 0000000.0.peg.1870 [g286].
- Hydroxymethylbilane -> H2O + Uroporphyrinogen III in the cytosol. uroporphyrinogen-III synthase (EC 4.2.1.75), encoded by 0000000.0.peg.1869 [g524].
- 2 S-Adenosyl-L-methionine + Uroporphyrinogen III -> 2 S-Adenosyl-L-homocysteine + dihydrosirohydrochlorin + H+ in the cytosol. uroporphyrinogen methyltransferase (EC 2.1.1.107), encoded by 0000000.0.peg.1412 [g461].
- dihydrosirohydrochlorin + NAD+ -> H+ + NADH + sirohydrochlorin in the cytosol. sirohydrochlorin dehydrogenase (NAD) (EC 1.3.1.76, 2.1.1.107), encoded by 0000000.0.peg.1412 [g461] or 0000000.0.peg.1412 [g461].
- Fe2+ + sirohydrochlorin -> 3 H+ + Siroheme in the cytosol. sirohydrochlorin ferrochelatase (EC 2.1.1.107, 1.3.1.76, 4.99.1.4), encoded by 0000000.0.peg.1412 [g461].
- 4 H+ + Uroporphyrinogen III -> 4 CO2 + Coproporphyrinogen III in the cytosol. uroporphyrinogen decarboxylase (uroporphyrinogen III) (EC 4.1.1.37), encoded by 0000000.0.peg.2097 [g525].
- 2 S-Adenosyl-L-methionine + Coproporphyrinogen III -> 2 CO2 + 2 5-Deoxyadenosine + 2 L-methionine + Protoporphyrinogen IX in the cytosol. Oxygen Independent coproporphyrinogen-III oxidase (EC 1.3.99.22), encoded by 0000000.0.peg.1927 [g127].
- 5-Deoxyadenosine + H2O -> 5-deoxyribose + Adenine in the cytosol. 5-deoxyadenosine nuclosidase, no gene assigned.
- 3 Fumarate + Protoporphyrinogen IX -> Protoporphyrin + 3 Succinate in the cytosol. protoporphyrinogen oxidase (anaerobic) (EC 1.3.3.4), encoded by 0000000.0.peg.1914 [g419].
- 2-C-methyl-D-erythritol 4-phosphate + CTP + H+ -> 4-(cytidine 5-diphospho)-2-C-methyl-D-erythritol + Diphosphate in the cytosol. 2-C-methyl-D-erythritol 4-phosphate cytidylyltransferase (EC 2.7.7.60), encoded by 0000000.0.peg.728 [g347].
- 4-(cytidine 5-diphospho)-2-C-methyl-D-erythritol + ATP -> 2-phospho-4-(cytidine 5-diphospho)-2-C-methyl-D-erythritol + ADP + H+ in the cytosol. 4-(cytidine 5-diphospho)-2-C-methyl-D-erythritol kinase (EC 2.7.1.148), no gene assigned.
- 2-phospho-4-(cytidine 5-diphospho)-2-C-methyl-D-erythritol -> 2-C-methyl-D-erythritol 2,4-cyclodiphosphate + CMP in the cytosol. 2-C-methyl-D-erythritol 2,4-cyclodiphosphate synthase (EC 4.6.1.12), encoded by 0000000.0.peg.727 [g345].
- 2-C-methyl-D-erythritol 2,4-cyclodiphosphate + NADH -> 1-hydroxy-2-methyl-2-(E)-butenyl 4-diphosphate + H2O + NAD+ in the cytosol. 2C-methyl-D-erythritol 2,4 cyclodiphosphate dehydratase (EC 1.17.7.1), no gene assigned.
- 1-hydroxy-2-methyl-2-(E)-butenyl 4-diphosphate + H+ + NADH -> Dimethylallyl diphosphate + H2O + NAD+ in the cytosol. 1-hydroxy-2-methyl-2-(E)-butenyl 4-diphosphate reductase (dmpp) (EC 1.17.1.2), encoded by 0000000.0.peg.105 [g157].
- Dimethylallyl diphosphate + Isopentenyl diphosphate -> Geranyl diphosphate + Diphosphate in the cytosol. dimethylallyltranstransferase (EC 2.5.1.1), encoded by 0000000.0.peg.1128 [g156].
- Geranyl diphosphate + Isopentenyl diphosphate -> Farnesyl diphosphate + Diphosphate in the cytosol. geranyltranstransferase (EC 2.5.1.10), encoded by 0000000.0.peg.1128 [g156].
- Farnesyl diphosphate + 8 Isopentenyl diphosphate -> 8 Diphosphate + Undecaprenyl diphosphate in the cytosol. Undecaprenyl diphosphate synthase (EC 2.5.1.31), no gene assigned.
- Isopentenyl diphosphate <-> Dimethylallyl diphosphate in the cytosol. isopentenyl-diphosphate D-isomerase (EC 5.3.3.2), encoded by 0000000.0.peg.1236 [g312].
- 1-hydroxy-2-methyl-2-(E)-butenyl 4-diphosphate + H+ + NADH -> H2O + Isopentenyl diphosphate + NAD+ in the cytosol. 1-hydroxy-2-methyl-2-(E)-butenyl 4-diphosphate reductase (ipdp) (EC 1.17.1.2), encoded by 0000000.0.peg.105 [g157].
- 3-methyl-2-oxobutanoate + H2O + 5,10-Methylenetetrahydrofolate -> 2-Dehydropantoate + 5,6,7,8-Tetrahydrofolate in the cytosol. 3-methyl-2-oxobutanoate hydroxymethyltransferase (EC 2.1.2.11), encoded by 0000000.0.peg.216 [g360].
- ATP + NAD+ -> ADP + H+ + NADP+ in the cytosol. NAD kinase (EC 2.7.1.23), encoded by 0000000.0.peg.627 [g362].
- ATP + Deamino-NAD+ + Ammonium -> AMP + H+ + NAD+ + Diphosphate in the cytosol. NAD synthase (nh3) (EC 6.3.1.5), no gene assigned.
- ATP + H+ + NMN -> NAD+ + Diphosphate in the cytosol. nicotinamide-nucleotide adenylyltransferase (EC 2.7.7.1), encoded by 0000000.0.peg.66 [g364].
- 2 H+ + 5-Phospho-alpha-D-ribose 1-diphosphate + quinolinate(2-) -> CO2 + Nicotinate D-ribonucleotide + Diphosphate in the cytosol. nicotinate-nucleotide diphosphorylase (carboxylating) (EC 2.4.2.19), encoded by 0000000.0.peg.189 [g365].
- N-((R)-4-Phosphopantothenoyl)-L-cysteine + H+ -> CO2 + Pantetheine 4'-phosphate in the cytosol. phosphopantothenoylcysteine decarboxylase (EC 4.1.1.36), encoded by 0000000.0.peg.1704 [g413].
- ATP + Pyridoxal -> ADP + H+ + Pyridoxal 5'-phosphate in the cytosol. pyridoxal kinase (EC 1.4.3.6), no gene assigned.
- ATP + Riboflavin -> ADP + FMN + H+ in the cytosol. riboflavin kinase (EC 2.7.1.26), encoded by 0000000.0.peg.101 [g191].
- ATP + FMN + H+ -> FAD + Diphosphate in the cytosol. FMN adenylyltransferase (EC 2.7.7.2), encoded by 0000000.0.peg.101 [g191].